525309.3 (emmamglass/ProbioticsAndWomensHealth): Primary bile acid biosynthesis
Organism: Limosilactobacillus antri DSM 16041
4 reactions and 4 genes.
The model file names no subsystems; reactions are grouped by the subsystem or pathway that their identifiers have in BiGG, VMH, KEGG or MetaCyc, so a group may be only a fragment of its pathway.
Identifiers like lsj:LSJ_0788 are KEGG genes, often of other species, which seem to stand in for this genome's matching genes.

- Glycochenodeoxycholate + H2O <-> Chenodiol + Glycine in the cytosol. Glycochenodeoxycholate amidohydrolase (EC 3.5.1.24), encoded by lsj:LSJ_0788 or cbb:CLD_2374 or btp:D805_0402 or cbf:CLI_2250.
- Glycocholate + H2O <-> Cholate + Glycine in the cytosol. Glycocholate amidohydrolase (EC 3.5.1.24), encoded by lsj:LSJ_0788 or cbb:CLD_2374 or btp:D805_0402 or cbf:CLI_2250.
- Taurocholate + H2O <-> Taurine + Cholate in the cytosol. Taurocholate amidohydrolase (EC 3.5.1.24), encoded by lsj:LSJ_0788 or cbb:CLD_2374 or btp:D805_0402 or cbf:CLI_2250.
- Taurochenodeoxycholate + H2O <-> Taurine + Chenodiol in the cytosol. chenodeoxycholoyltaurine amidohydrolase (EC 3.5.1.24, 3.5.1.74), encoded by lsj:LSJ_0788 or cbb:CLD_2374 or btp:D805_0402 or cbf:CLI_2250.